Arginine and proline metabolism - Ralstonia pickettii 12J
KEGG pathway rpi00330
Organism: Ralstonia pickettii 12J (Prokaryotes > Bacteria > Betaproteobacteria > Ralstonia)
Projected from a reference pathway through KEGG orthologs, so not all of it need apply to this organism.
Class: Metabolism > Amino acid metabolism

[Proline biosynthesis, glutamate => proline (module M00015, complete in this genome)]
1. L-Glutamate => L-Glutamyl 5-phosphate. ATP + L-Glutamate <=> ADP + L-Glutamyl 5-phosphate (R00239, EC 2.7.2.11). Catalysed by glutamate 5-kinase: Rpic_3064.
2. L-Glutamyl 5-phosphate => L-Glutamate 5-semialdehyde. L-Glutamate 5-semialdehyde + Orthophosphate + NADP+ <=> L-Glutamyl 5-phosphate + NADPH + H+ (R03313, EC 1.2.1.41). Catalysed by glutamate-5-semialdehyde dehydrogenase: Rpic_2980.
3. L-Glutamate 5-semialdehyde <=> (S)-1-Pyrroline-5-carboxylate. L-Glutamate 5-semialdehyde <=> (S)-1-Pyrroline-5-carboxylate + H2O (R03314). Non-enzymatic.
4. (S)-1-Pyrroline-5-carboxylate <=> L-Proline. L-Proline + NADP+ <=> (S)-1-Pyrroline-5-carboxylate + NADPH + H+ (R01251, EC 1.5.1.2). Catalysed by pyrroline-5-carboxylate reductase: Rpic_2920.

[GABA biosynthesis, eukaryotes, putrescine => GABA (module M00135, complete in this genome)]
1. Putrescine => N-Acetylputrescine. Reaction R01156. No gene is listed for this step.
2. N-Acetylputrescine => N4-Acetylaminobutanal. N-Acetylputrescine + H2O + Oxygen <=> N4-Acetylaminobutanal + Ammonia + Hydrogen peroxide (R04025, EC 1.4.3.4). Catalysed by monoamine oxidase: Rpic_4331.
3. N4-Acetylaminobutanal => 4-Acetamidobutanoate. N4-Acetylaminobutanal + NAD+ + H2O <=> 4-Acetamidobutanoate + NADH + H+ (R05050, EC 1.2.1.3). Catalysed by aldehyde dehydrogenase (NAD+): Rpic_1338, Rpic_2566.
4. 4-Acetamidobutanoate => 4-Aminobutanoate. Reaction R01987. No gene is listed for this step.

[Proline degradation, proline => glutamate (module M00970, complete in this genome)]
1. L-Proline => (S)-1-Pyrroline-5-carboxylate. L-Proline + Quinone <=> (S)-1-Pyrroline-5-carboxylate + Hydroquinone (R01253, EC 1.5.5.2). Catalysed by RHH-type transcriptional regulator, proline utilization regulon repressor / proline dehydrogenase / delta 1-pyrroline-5-carboxylate dehydrogenase: Rpic_3496.
2. (S)-1-Pyrroline-5-carboxylate <=> L-Glutamate 5-semialdehyde. L-Glutamate 5-semialdehyde <=> (S)-1-Pyrroline-5-carboxylate + H2O (R03314). Non-enzymatic.
3. L-Glutamate 5-semialdehyde => L-Glutamate. L-Glutamate 5-semialdehyde + NADP+ + H2O <=> L-Glutamate + NADPH + H+ (R13148, EC 1.2.1.88). Catalysed by RHH-type transcriptional regulator, proline utilization regulon repressor / proline dehydrogenase / delta 1-pyrroline-5-carboxylate dehydrogenase: Rpic_3496.

[Proline metabolism (module M00972, partly present)]
1. L-Ornithine <=> L-Glutamate 5-semialdehyde. L-Ornithine + 2-Oxoglutarate <=> L-Glutamate 5-semialdehyde + L-Glutamate (R00667, EC 2.6.1.13). Catalysed by ornithine--oxo-acid transaminase: Rpic_0052.
2. L-Glutamate 5-semialdehyde <=> (S)-1-Pyrroline-5-carboxylate. L-Glutamate 5-semialdehyde <=> (S)-1-Pyrroline-5-carboxylate + H2O (R03314). Non-enzymatic.
3. (S)-1-Pyrroline-5-carboxylate <=> L-Proline. L-Proline + NAD+ <=> (S)-1-Pyrroline-5-carboxylate + NADH + H+ (R01248, EC 1.5.1.2). Catalysed by pyrroline-5-carboxylate reductase: Rpic_2920. Alternatively: Reaction R01251 (Rpic_2920), as in step 4 of module M00015.
4. L-Proline => (S)-1-Pyrroline-5-carboxylate. Reaction R01253 (Rpic_3496), as in step 1 of module M00970.

[Polyamine biosynthesis, arginine => agmatine => putrescine => spermidine (module M00133, partly present)]
1. L-Arginine => Agmatine. L-Arginine <=> Agmatine + CO2 (R00566, EC 4.1.1.19). Catalysed by arginine decarboxylase: Rpic_2578.
2. Agmatine => Putrescine. Reaction R01157. No gene is listed for this step.
3. New starting compound: S-Adenosyl-L-methionine => S-Adenosylmethioninamine. S-Adenosyl-L-methionine + H+ <=> S-Adenosylmethioninamine + CO2 (R00178, EC 4.1.1.50). Catalysed by S-adenosylmethionine decarboxylase: Rpic_4125.
4. S-Adenosylmethioninamine + Putrescine => Spermidine. S-Adenosylmethioninamine + Putrescine <=> 5'-Methylthioadenosine + Spermidine (R01920, EC 2.5.1.16). Catalysed by spermidine synthase: Rpic_4120.

[Further reactions]
  gamma-L-Glutamylputrescine => gamma-Glutamyl-gamma-aminobutyraldehyde. gamma-L-Glutamylputrescine + H2O + Oxygen <=> gamma-Glutamyl-gamma-aminobutyraldehyde + Ammonia + Hydrogen peroxide (R07415, EC 1.4.3.-). Catalysed by gamma-glutamylputrescine oxidase: Rpic_4329.
  L-Arginine => L-Ornithine. L-Arginine + H2O <=> L-Ornithine + Urea (R00551, EC 3.5.3.1). Catalysed by arginase: Rpic_0051.
  4-Guanidinobutanamide => 4-Guanidinobutanoate. 4-Guanidinobutanamide + H2O <=> 4-Guanidinobutanoate + Ammonia (R03180, EC 3.5.1.4). Catalysed by amidase: Rpic_1411.
  4-Aminobutyraldehyde => 4-Aminobutanoate. 4-Aminobutyraldehyde + NADP+ + H2O <=> 4-Aminobutanoate + NADPH + H+ (R01986, EC 1.2.1.3). Catalysed by aldehyde dehydrogenase (NAD+): Rpic_1338, Rpic_2566.
  4-Aminobutyraldehyde => 4-Aminobutanoate. 4-Aminobutyraldehyde + NAD+ + H2O <=> 4-Aminobutanoate + NADH + H+ (R02549, EC 1.2.1.3). Catalysed by aldehyde dehydrogenase (NAD+): Rpic_1338, Rpic_2566.
  Putrescine => N-Acetylputrescine. Acetyl-CoA + Putrescine <=> CoA + N-Acetylputrescine (R01154, EC 2.3.1.57). Catalysed by diamine N-acetyltransferase: Rpic_4264.
  L-Glutamate 5-semialdehyde => L-Glutamate. L-Glutamate 5-semialdehyde + NAD+ + H2O <=> L-Glutamate + NADH + H+ (R00245, EC 1.2.1.88). Catalysed by RHH-type transcriptional regulator, proline utilization regulon repressor / proline dehydrogenase / delta 1-pyrroline-5-carboxylate dehydrogenase: Rpic_3496.
  (S)-1-Pyrroline-5-carboxylate => L-Glutamate. (S)-1-Pyrroline-5-carboxylate + NAD+ + 2 H2O <=> L-Glutamate + NADH + H+ (R00707, EC 1.2.1.88). Catalysed by RHH-type transcriptional regulator, proline utilization regulon repressor / proline dehydrogenase / delta 1-pyrroline-5-carboxylate dehydrogenase: Rpic_3496.
  L-Proline => Hydroxyproline. L-Proline + 2-Oxoglutarate + Oxygen <=> Hydroxyproline + Succinate + CO2 (R01252, EC 1.14.11.2). Catalysed by prolyl 4-hydroxylase: Rpic_3059.
  L-1-Pyrroline-3-hydroxy-5-carboxylate => Hydroxyproline. Hydroxyproline + NAD+ <=> L-1-Pyrroline-3-hydroxy-5-carboxylate + NADH + H+ (R03291, EC 1.5.1.2). Catalysed by pyrroline-5-carboxylate reductase: Rpic_2920.
  L-1-Pyrroline-3-hydroxy-5-carboxylate => Hydroxyproline. Hydroxyproline + NADP+ <=> L-1-Pyrroline-3-hydroxy-5-carboxylate + NADPH + H+ (R03293, EC 1.5.1.2). Catalysed by pyrroline-5-carboxylate reductase: Rpic_2920.
  L-4-Hydroxyglutamate semialdehyde => L-erythro-4-Hydroxyglutamate. L-erythro-4-Hydroxyglutamate + NADH + H+ <=> L-4-Hydroxyglutamate semialdehyde + NAD+ + H2O (R05051, EC 1.2.1.88). Catalysed by RHH-type transcriptional regulator, proline utilization regulon repressor / proline dehydrogenase / delta 1-pyrroline-5-carboxylate dehydrogenase: Rpic_3496.
  L-erythro-4-Hydroxyglutamate => (4R)-4-Hydroxy-2-oxoglutarate. D-Aspartate + (4R)-4-Hydroxy-2-oxoglutarate <=> Oxaloacetate + L-erythro-4-Hydroxyglutamate (R05053, EC 2.6.1.21). Catalysed by D-alanine transaminase: Rpic_4521.
  L-1-Pyrroline-3-hydroxy-5-carboxylate => L-erythro-4-Hydroxyglutamate. L-1-Pyrroline-3-hydroxy-5-carboxylate + NAD+ + 2 H2O <=> L-erythro-4-Hydroxyglutamate + NADH + H+ (R04444, EC 1.2.1.88). Catalysed by RHH-type transcriptional regulator, proline utilization regulon repressor / proline dehydrogenase / delta 1-pyrroline-5-carboxylate dehydrogenase: Rpic_3496.
  L-1-Pyrroline-3-hydroxy-5-carboxylate => L-erythro-4-Hydroxyglutamate. L-1-Pyrroline-3-hydroxy-5-carboxylate + NADP+ + 2 H2O <=> L-erythro-4-Hydroxyglutamate + NADPH + H+ (R04445, EC 1.2.1.88). Catalysed by RHH-type transcriptional regulator, proline utilization regulon repressor / proline dehydrogenase / delta 1-pyrroline-5-carboxylate dehydrogenase: Rpic_3496.
  1-Pyrroline-2-carboxylate => L-Proline. L-Proline + NAD+ <=> 1-Pyrroline-2-carboxylate + NADH + H+ (R01246, EC 1.5.1.1). Catalysed by 1-piperideine-2-carboxylate/1-pyrroline-2-carboxylate reductase [NAD(P)H]: Rpic_3546.
  1-Pyrroline-2-carboxylate => L-Proline. L-Proline + NADP+ <=> 1-Pyrroline-2-carboxylate + NADPH + H+ (R01249, EC 1.5.1.1). Catalysed by 1-piperideine-2-carboxylate/1-pyrroline-2-carboxylate reductase [NAD(P)H]: Rpic_3546.
  Peptide => L-Proline. Peptide + H2O <=> L-Proline + Peptide (R00135, EC 3.4.11.5). Catalysed by proline iminopeptidase: Rpic_2487, Rpic_3807.

[Compounds on the reference map, across all species]
CO2; Peptide; Ammonia; S-Adenosyl-L-methionine; Pyruvate; L-Glutamate; Glyoxylate; L-Aspartate; L-Arginine; L-Glutamine; L-Ornithine; Urea; Fumarate; Putrescine; L-Proline; Carbamoyl phosphate; Agmatine; Sarcosine; p-Coumaroyl-CoA; Creatine; Spermidine; L-Citrulline; 4-Aminobutanoate; Feruloyl-CoA; 5-Aminopentanoate; 2,5-Dioxopentanoate; N-Carbamoylputrescine; N-Acetylornithine; L-Aspartate 4-semialdehyde; Nitric oxide; 4-Aminobutyraldehyde; Guanidinoacetate; N-Acetyl-L-glutamate; Spermine; D-Proline; Creatinine; Homocarnosine; 1,3-Diaminopropane; Urea-1-carboxylate; 4-Guanidinobutanoate; N-Carbamoylsarcosine; 5-Amino-2-oxopentanoic acid; S-Adenosylmethioninamine; Hydroxyproline; L-Glutamate 5-semialdehyde; N-Acetyl-L-glutamate 5-semialdehyde; Nopaline; 4-Oxoproline; Phosphocreatine; N-Methylhydantoin; 4-Guanidinobutanal; N-Acetylputrescine; 4-Acetamidobutanoate; 4-Guanidinobutanamide; Phosphoguanidinoacetate; L-Glutamyl 5-phosphate; N2-Succinyl-L-arginine; Norspermidine; N-(L-Arginino)succinate; N2-Succinyl-L-ornithine; cis-4-Hydroxy-D-proline; 1-Pyrroline-2-carboxylate; 5-Guanidino-2-oxopentanoate; (S)-1-Pyrroline-5-carboxylate; N-Acetyl-L-glutamate 5-phosphate; Octopine; L-1-Pyrroline-3-hydroxy-5-carboxylate; 1-Pyrroline-4-hydroxy-2-carboxylate; p-Coumaroylagmatine; N-Succinyl-L-glutamate; N-Succinyl-L-glutamate 5-semialdehyde; N(omega)-Hydroxyarginine; N4-Acetylaminobutanal; L-4-Hydroxyglutamate semialdehyde; Linatine; 2-Oxo-4-hydroxy-5-aminovalerate; Pyrrole-2-carboxylate; L-Arginine phosphate; (4R)-4-Hydroxy-2-oxoglutarate; L-erythro-4-Hydroxyglutamate; Feruloylputrescine; N-Acetyl-L-citrulline; gamma-L-Glutamylputrescine; gamma-Glutamyl-gamma-aminobutyraldehyde; 4-(L-gamma-Glutamylamino)butanoate; N-Succinyl-L-citrulline; Carboxyspermidine; Carboxynorspermidine; Feruloylagmatine; p-Coumaroylputrescine

[Modules complete in this genome]
  GABA biosynthesis, eukaryotes, putrescine => GABA (M00135)
  Proline biosynthesis, glutamate => proline (M00015)
  Proline degradation, proline => glutamate (M00970)
